One subsystem of Path2Models BMID000000142207, a genome-scale metabolic model of Anabaena sp. 90: 2 reactions and 3 genes.
The model assigns no subsystems; reactions are grouped by the KEGG pathway of their KEGG reaction, so a group may be only a fragment of its pathway. Arrows are two-way because the pipeline did not curate directions.

reaction | equation | compartment | EC | gene rule | PMID
D-alanine:D-alanine ligase (ADP-forming) | H(+) + D-alanyl-D-alanine + ADP + phosphate ⇌ 2 D-alanine zwitterion + ATP | intracellular | 6.3.2.4 | ANA_C13194 or ANA_C20038 | -
alanine racemase | D-alanine zwitterion ⇌ L-alanine zwitterion | intracellular | 5.1.1.1 | ANA_C12406 | -

Genes: ANA_C13194, ANA_C20038, ANA_C12406

Subsystem: D-Alanine metabolism